AGORA2 Enterococcus faecalis B4674: Vitamin B12 metabolism
Organism: Enterococcus faecalis B4674
11 reactions and 1 gene.

- ATP + Cobinamide + H+ <=> Adenosyl cobinamide + triphosphate(5-) in the cytosol. Cobinamide adenyltransferase (EC 2.5.1.17), no gene assigned. MetaNetX MNXR81868.
- Adenosyl cobinamide + ATP => Adenosyl cobinamide phosphate + ADP + H+ in the cytosol. Adenosyl cobinamide kinase (EC 2.7.1.156), no gene assigned. MetaNetX MNXR81559.
- Adenosyl cobinamide phosphate + GTP + H+ => Adenosine-GDP-cobinamide + Diphosphate in the cytosol. Adenosyl cobinamide phosphate guanyltransferase (EC 2.7.1.156), no gene assigned. MetaNetX MNXR356.
- Adenosine-GDP-cobinamide + N1-(alpha-D-ribosyl)-5,6-dimethylbenzimidazole => Adenosylcobalamin + GMP + H+ in the cytosol. Adenosylcobalamin 5-phosphate synthase (EC 3.1.3.73), no gene assigned. MetaNetX MNXR81563.
- 2 S-Adenosyl-L-methionine + Coproporphyrinogen III => 2 CO2 + 2 5-Deoxyadenosine + 2 L-methionine + Protoporphyrinogen IX in the cytosol. Oxygen Independent coproporphyrinogen-III oxidase (EC 1.3.99.22), no gene assigned. MetaNetX MNXR1273.
- 3 Fumarate + Protoporphyrinogen IX => Protoporphyrin + 3 Succinate in the cytosol. protoporphyrinogen oxidase (anaerobic) (EC 1.3.3.4), no gene assigned. MetaNetX MNXR69778.
- ATP + Cob(I)yrinate a,c diamide + H+ => Adenosyl cobyrinate diamide + triphosphate(5-) in the cytosol. cob(I)yrinic acid a,c-diamide adenosyltransferase (EC 2.5.1.17), encoded by 1157410.3.1328_31.peg. MetaNetX MNXR82082.
- N1-(5-Phospho-alpha-D-ribosyl)-5,6-dimethylbenzimidazole + H2O => phosphate + N1-(alpha-D-ribosyl)-5,6-dimethylbenzimidazole in the cytosol. alpha-ribazole 5-phosphate phosphatase (EC 3.1.3.-), no gene assigned. MetaNetX MNXR4671.
- 2 S-Adenosyl-L-methionine + Uroporphyrinogen III => 2 S-Adenosyl-L-homocysteine + dihydrosirohydrochlorin + H+ in the cytosol. uroporphyrinogen methyltransferase (EC 2.1.1.107), no gene assigned. MetaNetX MNXR5286.
- dihydrosirohydrochlorin + NAD+ => H+ + NADH + sirohydrochlorin in the cytosol. sirohydrochlorin dehydrogenase (NAD) (EC 1.3.1.76, 2.1.1.107), no gene assigned. MetaNetX MNXR69898.
- Fe2+ + sirohydrochlorin => 3 H+ + Siroheme in the cytosol. sirohydrochlorin ferrochelatase (EC 2.1.1.107, 1.3.1.76, 4.99.1.4), no gene assigned. MetaNetX MNXR69900.